cytokinin-O-glucosides biosynthesis in an organism or community that the file does not name
Subsystem of soybeangeorge (diCenzo-Lab/011_2023_Soybean_FBA), a genome-scale metabolic model of an organism or community that the file does not name. It holds 4 reactions and 34 genes.
The model file names no subsystems; reactions are grouped by the subsystem or pathway that their identifiers have in BiGG, VMH, KEGG or MetaCyc, so a group may be only a fragment of its pathway.

- UDP-α-D-glucose + trans-zeatin → H+ + UDP + trans-zeatin-O-glucoside in the cytosol. UDPglucose:zeatin O-beta-D-glucosyltransferase, encoded by GN7V-48733 or GN7V-48588 or GN7V-42383 or GN7V-54055 or GN7V-66525 or GN7V-42518 or GN7V-44039 or GN7V-47620 or GN7V-48496 or GN7V-52065 or GN7V-52212 or GN7V-52391 or GN7V-53275 or GN7V-54050 or GN7V-54931 or GN7V-55345 or GN7V-56762 or GN7V-58261 or GN7V-59689 or GN7V-59913 or GN7V-60056 or GN7V-61190 or GN7V-62455.
- UDP-α-D-glucose + dihydrozeatin → H+ + UDP + dihydrozeatin-O-glucoside in the cytosol. rxn07865, encoded by GN7V-66525 or GN7V-44039 or GN7V-47620 or GN7V-48496 or GN7V-52065 or GN7V-52212 or GN7V-52391 or GN7V-53275 or GN7V-54050 or GN7V-54931 or GN7V-55345 or GN7V-56762 or GN7V-58261 or GN7V-59689 or GN7V-59913 or GN7V-61190 or GN7V-62455.
- UDP-α-D-glucose + cis-zeatin → H+ + UDP + cis-zeatin-O-glucoside in the cytosol. UDP-glucose:cis-zeatin O-beta-D-glucosyltransferase, encoded by GN7V-54479 or GN7V-51856 or GN7V-42470 or GN7V-60327 or GN7V-54332 or GN7V-41994 or GN7V-41988 or GN7V-53648 or GN7V-41172 or GN7V-59590 or GN7V-66525 or GN7V-66767 or GN7V-44039 or GN7V-47620 or GN7V-48496 or GN7V-52065 or GN7V-52212 or GN7V-52391 or GN7V-53275 or GN7V-54050 or GN7V-54931 or GN7V-55345 or GN7V-56762 or GN7V-58261 or GN7V-59689 or GN7V-59913 or GN7V-61190 or GN7V-62455.
- UDP-α-D-glucose + dihydrozeatin-9-N-glucoside → H+ + UDP + dihydrozeatin-9-N-glucoside-O-glucoside in the cytosol. RXN-4737, encoded by GN7V-66525 or GN7V-44039 or GN7V-47620 or GN7V-48496 or GN7V-52065 or GN7V-52212 or GN7V-52391 or GN7V-53275 or GN7V-54050 or GN7V-54931 or GN7V-55345 or GN7V-56762 or GN7V-58261 or GN7V-59689 or GN7V-59913 or GN7V-61190 or GN7V-62455.